GCA_000165735.1 (dienerlab/2026_strain_course): 4-oxopentanoate degradation
Organism: an organism or community that the file does not name
21 reactions and 2 genes.

1. Succinyl-CoA:acetyl-CoA C-acyltransferase (rxn00598_c0), EC 2.3.1.16, 2.3.1.9
   CoA + 3-Oxoadipyl-CoA → Acetyl-CoA + Succinyl-CoA  (cytosol)
   Genes: GL538208_1_262

2. Acetyl-CoA:acetyl-CoA C-acetyltransferase (rxn00178_c0), EC 2.3.1.16, 2.3.1.9
   2 Acetyl-CoA ⇌ CoA + Acetoacetyl-CoA  (cytosol)
   Genes: GL538208_1_262

3. (S)-3-Hydroxybutanoyl-CoA:NADP+ oxidoreductase (rxn03861_c0), EC 1.1.1.157
   2 H+ + Acetoacetyl-CoA + NADPH → NADP + 3-Hydroxybutanoyl-CoA  (cytosol)
   Genes: GL538208_1_500

4. acetyl-CoA:propanoyl-CoA 2-C-acetyltransferase (rxn00676_c0), EC 2.3.1.16, 2.3.1.9
   Acetyl-CoA + Propionyl-CoA ⇌ CoA + 2-Methylacetoacetyl-CoA  (cytosol)
   Genes: GL538208_1_262

5. butanoyl-CoA:acetyl-CoA C-butanoyltransferase (rxn00874_c0), EC 2.3.1.16, 2.3.1.9
   Acetyl-CoA + Butyryl-CoA ⇌ CoA + 3-Oxohexanoyl-CoA  (cytosol)
   Genes: GL538208_1_262

6. Octanoyl-CoA:acetyl-CoA C-acyltransferase (rxn02680_c0), EC 2.3.1.16, 2.3.1.9
   Acetyl-CoA + Octanoyl-CoA ⇌ CoA + 3-Oxodecanoyl-CoA  (cytosol)
   Genes: GL538208_1_262

7. myristoyl-CoA:acetylCoA C-myristoyltransferase (rxn02804_c0), EC 2.3.1.16, 2.3.1.9
   Acetyl-CoA + Myristoyl-CoA ⇌ CoA + 3-Oxopalmitoyl-CoA  (cytosol)
   Genes: GL538208_1_262

8. Decanoyl-CoA:acetyl-CoA C-acyltransferase (rxn03243_c0), EC 2.3.1.16, 2.3.1.9
   Acetyl-CoA + Decanoyl-CoA ⇌ CoA + 3-Oxododecanoyl-CoA  (cytosol)
   Genes: GL538208_1_262

9. Hexanoyl-CoA:acetyl-CoA C-acyltransferase (rxn03248_c0), EC 2.3.1.16, 2.3.1.9
   Acetyl-CoA + Hexanoyl-CoA ⇌ CoA + 3-Oxooctanoyl-CoA  (cytosol)
   Genes: GL538208_1_262

10. rxn03796 (rxn03796_c0), EC 2.3.1.16, 2.3.1.9
   CoA + Benzoyl acetyl-CoA ⇌ H+ + Acetyl-CoA + Benzoyl-CoA  (cytosol)
   Genes: GL538208_1_262

11. Acyl-CoA:acetyl-CoA C-acyltransferase (rxn05831_c0), EC 2.3.1.16, 2.3.1.9
   Acetyl-CoA + Acyl-CoA ⇌ CoA + 3-Oxoacyl-CoA  (cytosol)
   Genes: GL538208_1_262

12. Lauroyl-CoA:acetyl-CoA C-acyltransferase (rxn06510_c0), EC 2.3.1.16, 2.3.1.9
   Acetyl-CoA + Lauroyl-CoA ⇌ CoA + 3-Oxotetradecanoyl-CoA  (cytosol)
   Genes: GL538208_1_262

13. rxn07681 (rxn07681_c0), EC 2.3.1.16, 2.3.1.9
   Acetyl-CoA + OPC6-CoA ⇌ CoA + 3-Oxo-OPC8-CoA  (cytosol)
   Genes: GL538208_1_262

14. rxn07685 (rxn07685_c0), EC 2.3.1.16, 2.3.1.9
   Acetyl-CoA + OPC4-CoA ⇌ CoA + 3-Oxo-OPC6-CoA  (cytosol)
   Genes: GL538208_1_262

15. rxn07689 (rxn07689_c0), EC 2.3.1.16, 2.3.1.9
   Acetyl-CoA + (+)-7-Isojasmonic acid CoA ⇌ CoA + 3-Oxo-OPC4-CoA  (cytosol)
   Genes: GL538208_1_262

16. rxn07727 (rxn07727_c0), EC 2.3.1.16, 2.3.1.9
   Acetyl-CoA + (4Z,7Z,10Z,13Z,16Z,19Z)-Docosahexaenoyl-CoA ⇌ CoA + (6Z,9Z,12Z,15Z,18Z,21Z)-3-Oxotetracosahexa-6,9,12,15,18,21-enoyl-CoA  (cytosol)
   Genes: GL538208_1_262

17. rxn07743 (rxn07743_c0), EC 2.3.1.16, 2.3.1.9
   Acetyl-CoA + (4Z,7Z,10Z,13Z,16Z)-Docosapentaenoyl-CoA ⇌ CoA + (6Z,9Z,12Z,15Z,18Z)-3-Oxotetracosapenta-6,9,12,15,18-enoyl-CoA  (cytosol)
   Genes: GL538208_1_262

18. 7-methyl-3-oxo-6-octenoyl-CoA:acetyl-CoA C-acyltransferase (rxn07880_c0), EC 2.3.1.16, 2.3.1.9
   CoA + 7-Methyl-3-oxo-6-octenoyl-CoA ⇌ Acetyl-CoA + 5-Methylhex-4-enoyl-CoA  (cytosol)
   Genes: GL538208_1_262

19. 3-methylcrotonyl-CoA:acetyl-CoA C-acyltransferase (rxn07884_c0), EC 2.3.1.16, 2.3.1.9
   CoA + 5-Methyl-3-oxo-4-hexenoyl-CoA ⇌ H+ + Acetyl-CoA + Dimethylacryloyl-CoA  (cytosol)
   Genes: GL538208_1_262

20. acetyl-CoA C-acyltransferase, putative / 3-ketoacyl-CoA thiolase, putative (rxn03288_c0), EC 2.3.1.16, 2.3.1.9
   CoA + 3alpha,7alpha-Dihydroxy-5beta-24-oxocholestanoyl-CoA → Propionyl-CoA + Chenodeoxyglycocholoyl-CoA  (cytosol)
   Genes: GL538208_1_262

21. 3-ketoacyl-CoA thiolase (rxn08767_c0), EC 2.3.1.16, 2.3.1.9
   CoA + 3-Oxostearoyl-CoA → H+ + Acetyl-CoA + Palmitoyl-CoA  (cytosol)
   Genes: GL538208_1_262

Genes: GL538208_1_262, GL538208_1_500